# Fatty acid metabolism - Streptococcus suis GZ1 (serotype 2)
KEGG pathway ssw01212
Organism: Streptococcus suis GZ1 (serotype 2) (Prokaryotes > Bacteria > Bacilli > Streptococcus)
Projected from a reference pathway through KEGG orthologs, so not all of it need apply to this organism.
Class: Pathway map

[Fatty acid biosynthesis, elongation (module M00083, complete in this genome)]
1) Acetyl-[acyl-carrier protein] + Malonyl-[acyl-carrier protein] => Acetoacetyl-[acp]. Acetyl-[acyl-carrier protein] + Malonyl-[acyl-carrier protein] <=> Acetoacetyl-[acp] + CO2 + Acyl-carrier protein (R04355, EC 2.3.1.179). Catalysed by 3-oxoacyl-[acyl-carrier-protein] synthase II: SSGZ1_1622.
2) Acetoacetyl-[acp] => (3R)-3-Hydroxybutanoyl-[acyl-carrier protein]. (3R)-3-Hydroxybutanoyl-[acyl-carrier protein] + NADP+ <=> Acetoacetyl-[acp] + NADPH + H+ (R04533, EC 1.1.1.100). Catalysed by 3-oxoacyl-[acyl-carrier protein] reductase: SSGZ1_1418, SSGZ1_1623.
3) (3R)-3-Hydroxybutanoyl-[acyl-carrier protein] => But-2-enoyl-[acyl-carrier protein]. (3R)-3-Hydroxybutanoyl-[acyl-carrier protein] <=> But-2-enoyl-[acyl-carrier protein] + H2O (R04428, EC 4.2.1.59). Catalysed by 3-hydroxyacyl-[acyl-carrier-protein] dehydratase: SSGZ1_1620.
4) But-2-enoyl-[acyl-carrier protein] => Butyryl-[acp]. Butyryl-[acp] + NAD+ <=> But-2-enoyl-[acyl-carrier protein] + NADH + H+ (R04429, EC 1.3.1.9). Catalysed by enoyl-[acyl-carrier protein] reductase II: SSGZ1_1625.
5) Butyryl-[acp] + Malonyl-[acyl-carrier protein] => 3-Oxohexanoyl-[acp]. Butyryl-[acp] + Malonyl-[acyl-carrier protein] <=> 3-Oxohexanoyl-[acp] + CO2 + Acyl-carrier protein (R04952, EC 2.3.1.179). Catalysed by 3-oxoacyl-[acyl-carrier-protein] synthase II: SSGZ1_1622.
6) 3-Oxohexanoyl-[acp] => (3R)-3-Hydroxyhexanoyl-[acyl-carrier protein]. (3R)-3-Hydroxyhexanoyl-[acyl-carrier protein] + NADP+ <=> 3-Oxohexanoyl-[acp] + NADPH + H+ (R04953, EC 1.1.1.100). Catalysed by 3-oxoacyl-[acyl-carrier protein] reductase: SSGZ1_1418, SSGZ1_1623.
7) (3R)-3-Hydroxyhexanoyl-[acyl-carrier protein] => trans-Hex-2-enoyl-[acp]. (3R)-3-Hydroxyhexanoyl-[acyl-carrier protein] <=> trans-Hex-2-enoyl-[acp] + H2O (R04954, EC 4.2.1.59). Catalysed by 3-hydroxyacyl-[acyl-carrier-protein] dehydratase: SSGZ1_1620.
8) trans-Hex-2-enoyl-[acp] => Hexanoyl-[acp]. Hexanoyl-[acp] + NAD+ <=> trans-Hex-2-enoyl-[acp] + NADH + H+ (R04955, EC 1.3.1.9). Catalysed by enoyl-[acyl-carrier protein] reductase II: SSGZ1_1625.
9) Hexanoyl-[acp] + Malonyl-[acyl-carrier protein] => 3-Oxooctanoyl-[acp]. Hexanoyl-[acp] + Malonyl-[acyl-carrier protein] <=> 3-Oxooctanoyl-[acp] + CO2 + Acyl-carrier protein (R04957, EC 2.3.1.179). Catalysed by 3-oxoacyl-[acyl-carrier-protein] synthase II: SSGZ1_1622.
10) 3-Oxooctanoyl-[acp] => (3R)-3-Hydroxyoctanoyl-[acyl-carrier protein]. (3R)-3-Hydroxyoctanoyl-[acyl-carrier protein] + NADP+ <=> 3-Oxooctanoyl-[acp] + NADPH + H+ (R04536, EC 1.1.1.100). Catalysed by 3-oxoacyl-[acyl-carrier protein] reductase: SSGZ1_1418, SSGZ1_1623.
11) (3R)-3-Hydroxyoctanoyl-[acyl-carrier protein] => trans-Oct-2-enoyl-[acp]. (3R)-3-Hydroxyoctanoyl-[acyl-carrier protein] <=> trans-Oct-2-enoyl-[acp] + H2O (R04537, EC 4.2.1.59). Catalysed by 3-hydroxyacyl-[acyl-carrier-protein] dehydratase: SSGZ1_1620.
12) trans-Oct-2-enoyl-[acp] => Octanoyl-[acp]. Octanoyl-[acp] + NAD+ <=> trans-Oct-2-enoyl-[acp] + NADH + H+ (R04958, EC 1.3.1.9). Catalysed by enoyl-[acyl-carrier protein] reductase II: SSGZ1_1625.
13) Octanoyl-[acp] + Malonyl-[acyl-carrier protein] => 3-Oxodecanoyl-[acp]. Octanoyl-[acp] + Malonyl-[acyl-carrier protein] <=> 3-Oxodecanoyl-[acp] + CO2 + Acyl-carrier protein (R04960, EC 2.3.1.179). Catalysed by 3-oxoacyl-[acyl-carrier-protein] synthase II: SSGZ1_1622.
14) 3-Oxodecanoyl-[acp] => (3R)-3-Hydroxydecanoyl-[acyl-carrier protein]. (3R)-3-Hydroxydecanoyl-[acyl-carrier protein] + NADP+ <=> 3-Oxodecanoyl-[acp] + NADPH (R04534, EC 1.1.1.100). Catalysed by 3-oxoacyl-[acyl-carrier protein] reductase: SSGZ1_1418, SSGZ1_1623.
15) (3R)-3-Hydroxydecanoyl-[acyl-carrier protein] => trans-Dec-2-enoyl-[acp]. (3R)-3-Hydroxydecanoyl-[acyl-carrier protein] <=> trans-Dec-2-enoyl-[acp] + H2O (R04535, EC 4.2.1.59). Catalysed by 3-hydroxyacyl-[acyl-carrier-protein] dehydratase: SSGZ1_1620.
16) trans-Dec-2-enoyl-[acp] => Decanoyl-[acp]. Decanoyl-[acp] + NAD+ <=> trans-Dec-2-enoyl-[acp] + NADH + H+ (R04961, EC 1.3.1.9). Catalysed by enoyl-[acyl-carrier protein] reductase II: SSGZ1_1625.
17) Decanoyl-[acp] + Malonyl-[acyl-carrier protein] => 3-Oxododecanoyl-[acp]. Decanoyl-[acp] + Malonyl-[acyl-carrier protein] <=> 3-Oxododecanoyl-[acp] + CO2 + Acyl-carrier protein (R04963, EC 2.3.1.179). Catalysed by 3-oxoacyl-[acyl-carrier-protein] synthase II: SSGZ1_1622.
18) 3-Oxododecanoyl-[acp] => (3R)-3-Hydroxydodecanoyl-[acyl-carrier protein]. (3R)-3-Hydroxydodecanoyl-[acyl-carrier protein] + NADP+ <=> 3-Oxododecanoyl-[acp] + NADPH + H+ (R04964, EC 1.1.1.100). Catalysed by 3-oxoacyl-[acyl-carrier protein] reductase: SSGZ1_1418, SSGZ1_1623.
19) (3R)-3-Hydroxydodecanoyl-[acyl-carrier protein] => trans-Dodec-2-enoyl-[acp]. (3R)-3-Hydroxydodecanoyl-[acyl-carrier protein] <=> trans-Dodec-2-enoyl-[acp] + H2O (R04965, EC 4.2.1.59). Catalysed by 3-hydroxyacyl-[acyl-carrier-protein] dehydratase: SSGZ1_1620.
20) trans-Dodec-2-enoyl-[acp] => Dodecanoyl-[acyl-carrier protein]. Dodecanoyl-[acyl-carrier protein] + NAD+ <=> trans-Dodec-2-enoyl-[acp] + NADH + H+ (R04724, EC 1.3.1.9). Catalysed by enoyl-[acyl-carrier protein] reductase II: SSGZ1_1625.
21) Dodecanoyl-[acyl-carrier protein] + Malonyl-[acyl-carrier protein] => 3-Oxotetradecanoyl-[acp]. Dodecanoyl-[acyl-carrier protein] + Malonyl-[acyl-carrier protein] <=> 3-Oxotetradecanoyl-[acp] + CO2 + Acyl-carrier protein (R04726, EC 2.3.1.179). Catalysed by 3-oxoacyl-[acyl-carrier-protein] synthase II: SSGZ1_1622.
22) 3-Oxotetradecanoyl-[acp] => (3R)-3-Hydroxytetradecanoyl-[acyl-carrier protein]. (3R)-3-Hydroxytetradecanoyl-[acyl-carrier protein] + NADP+ <=> 3-Oxotetradecanoyl-[acp] + NADPH + H+ (R04566, EC 1.1.1.100). Catalysed by 3-oxoacyl-[acyl-carrier protein] reductase: SSGZ1_1418, SSGZ1_1623.
23) (3R)-3-Hydroxytetradecanoyl-[acyl-carrier protein] => trans-Tetradec-2-enoyl-[acp]. (3R)-3-Hydroxytetradecanoyl-[acyl-carrier protein] <=> trans-Tetradec-2-enoyl-[acp] + H2O (R04568, EC 4.2.1.59). Catalysed by 3-hydroxyacyl-[acyl-carrier-protein] dehydratase: SSGZ1_1620.
24) trans-Tetradec-2-enoyl-[acp] => Tetradecanoyl-[acp]. Tetradecanoyl-[acp] + NAD+ <=> trans-Tetradec-2-enoyl-[acp] + NADH + H+ (R04966, EC 1.3.1.9). Catalysed by enoyl-[acyl-carrier protein] reductase II: SSGZ1_1625.
25) Tetradecanoyl-[acp] + Malonyl-[acyl-carrier protein] => 3-Oxohexadecanoyl-[acp]. Tetradecanoyl-[acp] + Malonyl-[acyl-carrier protein] <=> 3-Oxohexadecanoyl-[acp] + CO2 + Acyl-carrier protein (R04968, EC 2.3.1.179). Catalysed by 3-oxoacyl-[acyl-carrier-protein] synthase II: SSGZ1_1622.
26) 3-Oxohexadecanoyl-[acp] => (3R)-3-Hydroxypalmitoyl-[acyl-carrier protein]. (3R)-3-Hydroxypalmitoyl-[acyl-carrier protein] + NADP+ <=> 3-Oxohexadecanoyl-[acp] + NADPH + H+ (R04543, EC 1.1.1.100). Catalysed by 3-oxoacyl-[acyl-carrier protein] reductase: SSGZ1_1418, SSGZ1_1623.
27) (3R)-3-Hydroxypalmitoyl-[acyl-carrier protein] => trans-Hexadec-2-enoyl-[acp]. (3R)-3-Hydroxypalmitoyl-[acyl-carrier protein] <=> trans-Hexadec-2-enoyl-[acp] + H2O (R04544, EC 4.2.1.59). Catalysed by 3-hydroxyacyl-[acyl-carrier-protein] dehydratase: SSGZ1_1620.
28) trans-Hexadec-2-enoyl-[acp] => Hexadecanoyl-[acp]. Hexadecanoyl-[acp] + NAD+ <=> trans-Hexadec-2-enoyl-[acp] + NADH + H+ (R04969, EC 1.3.1.9). Catalysed by enoyl-[acyl-carrier protein] reductase II: SSGZ1_1625.

[Fatty acid biosynthesis, initiation (module M00082, complete in this genome)]
1) Acetyl-CoA => Malonyl-CoA. ATP + Acetyl-CoA + HCO3- <=> ADP + Orthophosphate + Malonyl-CoA (R00742, EC 6.4.1.2). Catalysed by acetyl-CoA carboxylase, biotin carboxylase subunit: SSGZ1_1619; acetyl-CoA carboxylase carboxyl transferase subunit alpha: SSGZ1_1617; acetyl-CoA carboxylase carboxyl transferase subunit beta: SSGZ1_1618; acetyl-CoA carboxylase biotin carboxyl carrier protein: SSGZ1_1621.
2) Malonyl-CoA => Malonyl-[acyl-carrier protein]. Malonyl-CoA + Acyl-carrier protein <=> CoA + Malonyl-[acyl-carrier protein] (R01626, EC 2.3.1.39). Catalysed by [acyl-carrier-protein] S-malonyltransferase: SSGZ1_1624.
3) From the substrate of step 1: Acetyl-CoA => Acetyl-[acyl-carrier protein]. Reaction R01624. No gene is listed for this step.
4) Acetyl-[acyl-carrier protein] + Malonyl-[acyl-carrier protein] => Acetoacetyl-[acp]. Reaction R04355 (SSGZ1_1622), as in step 1 of module M00083.
Alternative to steps 3-4: Acetyl-CoA + Malonyl-[acyl-carrier protein] => Acetoacetyl-[acp]. Acetyl-CoA + Malonyl-[acyl-carrier protein] <=> Acetoacetyl-[acp] + CoA + CO2 (R10707, EC 2.3.1.180). Catalysed by 3-oxoacyl-[acyl-carrier-protein] synthase III: SSGZ1_1627.

[Further reactions]
3-Oxohexanoyl-CoA <=> Butanoyl-CoA + Acetyl-CoA. Acetyl-CoA + Butanoyl-CoA <=> CoA + 3-Oxohexanoyl-CoA (R01177, EC 2.3.1.9). Catalysed by acetyl-CoA C-acetyltransferase: SSGZ1_1472.
Acetoacetyl-CoA <=> Acetyl-CoA. 2 Acetyl-CoA <=> CoA + Acetoacetyl-CoA (R00238, EC 2.3.1.9). Catalysed by acetyl-CoA C-acetyltransferase: SSGZ1_1472.
Hexadecanoyl-[acp] => 3-Oxostearoyl-[acp]. Hexadecanoyl-[acp] + Malonyl-[acyl-carrier protein] <=> 3-Oxostearoyl-[acp] + Acyl-carrier protein + CO2 (R07762, EC 2.3.1.179). Catalysed by 3-oxoacyl-[acyl-carrier-protein] synthase II: SSGZ1_1622.
3-Oxostearoyl-[acp] => (3R)-3-Hydroxyoctadecanoyl-[acyl-carrier protein]. 3-Oxostearoyl-[acp] + NADPH + H+ <=> (3R)-3-Hydroxyoctadecanoyl-[acyl-carrier protein] + NADP+ (R07763, EC 1.1.1.100). Catalysed by 3-oxoacyl-[acyl-carrier protein] reductase: SSGZ1_1418, SSGZ1_1623.
(3R)-3-Hydroxyoctadecanoyl-[acyl-carrier protein] => (2E)-Octadecenoyl-[acp]. (3R)-3-Hydroxyoctadecanoyl-[acyl-carrier protein] <=> (2E)-Octadecenoyl-[acp] + H2O (R07764, EC 2.3.1.-, 4.2.1.-). Catalysed by 3-hydroxyacyl-[acyl-carrier-protein] dehydratase: SSGZ1_1620.
(2E)-Octadecenoyl-[acp] => Octadecanoyl-[acyl-carrier protein]. (2E)-Octadecenoyl-[acp] + NADH + H+ <=> Octadecanoyl-[acyl-carrier protein] + NAD+ (R07765, EC 1.3.1.9). Catalysed by enoyl-[acyl-carrier protein] reductase II: SSGZ1_1625.

[Modules complete in this genome]
Fatty acid biosynthesis, initiation (M00082)
Fatty acid biosynthesis, elongation (M00083)
